Glycerophospholipid metabolism in Acinetobacter johnsonii XBB1
Subsystem of KBase model GCF_001484935.1, a genome-scale metabolic model of Acinetobacter johnsonii XBB1. It holds 105 reactions and 18 genes.
The model file names no subsystems; reactions are grouped by the subsystem or pathway that their identifiers have in BiGG, VMH, KEGG or MetaCyc, so a group may be only a fragment of its pathway.

1. Lysophospholipase L1 (2-acylglycerophosphoethanolamine, n-C16:1) (periplasm), EC 3.1.1.5
   H2O + 1-Acyl-sn-glycero-3-phosphoethanolamine hexadec-9-enoyl ⇌ H+ + Glycerophosphoethanolamine + hexadecenoate  (cytosol)
   Genes: RZ95_RS04650 and RZ95_RS07800 and RZ95_RS07390 and RZ95_RS05055

2. Lysophospholipase L2 (2-acylglycerophosphoethanolamine, n-C12:0), EC 3.1.1.5
   H2O + 2-Acyl-sn-glycero-3-phosphoethanolamine dodecanoyl ⇌ H+ + Glycerophosphoethanolamine + ddca  (cytosol)
   Genes: RZ95_RS04650 and RZ95_RS07800 and RZ95_RS07390 and RZ95_RS05055

3. Lysophospholipase L1 (2-acylglycerophosphoethanolamine, n-C18:1) (periplasm), EC 3.1.1.5
   H2O + L-2-Lysophosphatidylethanolamine ⇌ H+ + Glycerophosphoethanolamine + octadecenoate  (cytosol)
   Genes: RZ95_RS04650 and RZ95_RS07800 and RZ95_RS07390 and RZ95_RS05055

4. Lysophospholipase L2 (2-acylglycerophosphoethanolamine, n-C16:0), EC 3.1.1.5
   H2O + 2-Acyl-sn-glycero-3-phosphoethanolamine (n-C16:0) ⇌ H+ + Palmitate + Glycerophosphoethanolamine  (cytosol)
   Genes: RZ95_RS04650 and RZ95_RS07800 and RZ95_RS07390 and RZ95_RS05055

5. Lysophospholipase L1 (2-acylglycerophosphotidate, n-C16:0) (periplasm), EC 3.1.1.5
   H2O + 1-hexadecanoyl-sn-glycerol 3-phosphate ⇌ 2 H+ + Glycerol-3-phosphate + Palmitate  (cytosol)
   Genes: RZ95_RS04650 and RZ95_RS07800 and RZ95_RS07390 and RZ95_RS05055

6. Lysophospholipase L2 (2-acylglycerophosphotidate, n-C12:0), EC 3.1.1.5
   H2O + 2-dodecanoyl-sn-glycerol 3-phosphate ⇌ 2 H+ + Glycerol-3-phosphate + ddca  (cytosol)
   Genes: RZ95_RS04650 and RZ95_RS07800 and RZ95_RS07390 and RZ95_RS05055

7. Lysophospholipase L1 (2-acylglycerophosphotidate, n-C12:0) (periplasm), EC 3.1.1.5
   H2O + 1-dodecanoyl-sn-glycerol 3-phosphate ⇌ H+ + Glycerol-3-phosphate + ddca  (cytosol)
   Genes: RZ95_RS04650 and RZ95_RS07800 and RZ95_RS07390 and RZ95_RS05055

8. Lysophospholipase L2 (2-acylglycerophosphotidate, n-C18:1), EC 3.1.1.5
   H2O + 2-octadec-11-enoyl-sn-glycerol 3-phosphate ⇌ 2 H+ + Glycerol-3-phosphate + octadecenoate  (cytosol)
   Genes: RZ95_RS04650 and RZ95_RS07800 and RZ95_RS07390 and RZ95_RS05055

9. Lysophospholipase L1 (2-acylglycerophosphotidate, n-C18:1) (periplasm), EC 3.1.1.5
   H2O + 1-octadec-11-enoyl-sn-glycerol 3-phosphate ⇌ 2 H+ + Glycerol-3-phosphate + octadecenoate  (cytosol)
   Genes: RZ95_RS04650 and RZ95_RS07800 and RZ95_RS07390 and RZ95_RS05055

10. sn-Glycerol-3-phosphate:NADP+ 2-oxidoreductase, EC 1.1.1.94
   NADP + Glycerol-3-phosphate ⇌ NADPH + H+ + Glycerone-phosphate  (cytosol)
   Genes: RZ95_RS05605
   KEGG R00844

11. sn-Glycerol-3-phosphate:NAD+ 2-oxidoreductase, EC 1.1.1.8, 1.1.1.94
   NAD + Glycerol-3-phosphate ⇌ NADH + H+ + Glycerone-phosphate  (cytosol)
   Genes: RZ95_RS05605
   KEGG R00842

12. sn-Glycerol-3-phosphate:(acceptor) 2-oxidoreductase, EC 1.1.5.3, 1.1.99.5
   FAD + H+ + Glycerol-3-phosphate ⇌ Glycerone-phosphate + FADH2  (cytosol)
   Genes: RZ95_RS11665
   KEGG R00848

13. glycerol-3-phosphate acyltransferase (C18:0), EC 2.3.1.15
   H+ + Glycerol-3-phosphate + Octadecanoyl-ACP → ACP + 1-octadecanoyl-sn-glycerol 3-phosphate  (cytosol)
   Genes: RZ95_RS01925

14. Lysophospholipase L1 (2-acylglycerophosphotidate, n-C18:0) (periplasm), EC 3.1.1.5
   H2O + 1-octadecanoyl-sn-glycerol 3-phosphate ⇌ H+ + Glycerol-3-phosphate + ocdca  (cytosol)
   Genes: RZ95_RS04650 and RZ95_RS07800 and RZ95_RS07390 and RZ95_RS05055

15. Phosphatidylglycerol synthase (n-C16:0), EC 2.7.8.5
   Glycerol-3-phosphate + CDP-1,2-dihexadecanoylglycerol ⇌ CMP + Phosphatidylglycerophosphate dihexadecanoyl  (cytosol)
   Genes: RZ95_RS15375

16. phosphatidylglycerol phosphate phosphatase (n-C16:0), EC 3.1.3.27
   H2O + Phosphatidylglycerophosphate dihexadecanoyl → Phosphate + H+ + Phosphatidylglycerol dihexadecanoyl  (cytosol)
   Genes: RZ95_RS16470

17. Phosphatidylglycerol synthase (n-C18:1), EC 2.7.8.5
   Glycerol-3-phosphate + CDP-1,2-dioctadec-11-enoylglycerol ⇌ CMP + Phosphatidylglycerophosphate dioctadec-11-enoyl  (cytosol)
   Genes: RZ95_RS15375

18. phosphatidylglycerol phosphate phosphatase (n-C18:1), EC 3.1.3.27
   H2O + Phosphatidylglycerophosphate dioctadec-11-enoyl → Phosphate + H+ + Phosphatidylglycerol dioctadec-11-enoyl  (cytosol)
   Genes: RZ95_RS16470

19. Lysophospholipase L2 (2-acylglycerophosphotidate, n-C18:0), EC 3.1.1.5
   H2O + 2-octadecanoyl-sn-glycerol 3-phosphate ⇌ 2 H+ + Glycerol-3-phosphate + ocdca  (cytosol)
   Genes: RZ95_RS04650 and RZ95_RS07800 and RZ95_RS07390 and RZ95_RS05055

20. Lysophospholipase L2 (2-acylglycerophosphotidate, n-C16:1), EC 3.1.1.5
   H2O + 2-hexadec-9-enoyl-sn-glycerol 3-phosphate ⇌ 2 H+ + Glycerol-3-phosphate + hexadecenoate  (cytosol)
   Genes: RZ95_RS04650 and RZ95_RS07800 and RZ95_RS07390 and RZ95_RS05055

21. glycerol-3-phosphate acyltransferase (C12:0), EC 2.3.1.15
   Glycerol-3-phosphate + Dodecanoyl-ACP → ACP + 1-dodecanoyl-sn-glycerol 3-phosphate  (cytosol)
   Genes: RZ95_RS01925

22. 1-tetradecanoyl-sn-glycerol 3-phosphate O-acyltransferase (n-C12:0), EC 2.3.1.51
   H+ + Dodecanoyl-ACP + 1-dodecanoyl-sn-glycerol 3-phosphate → ACP + 1,2-didodecanoyl-sn-glycerol 3-phosphate  (cytosol)
   Genes: RZ95_RS12420 and RZ95_RS03175

23. CDP-diacylglycerol synthetase (n-C12:0), EC 2.7.7.41
   CTP + 1,2-didodecanoyl-sn-glycerol 3-phosphate ⇌ PPi + H+ + CDP-1,2-didodecanoylglycerol  (cytosol)
   Genes: RZ95_RS06335

24. Phosphatidylserine syntase (n-C12:0), EC 2.7.8.8
   L-Serine + CDP-1,2-didodecanoylglycerol → CMP + 2 H+ + phosphatidylserine didodecanoyl  (cytosol)
   Genes: RZ95_RS02320

25. Phosphatidylserine decarboxylase (n-C12:0), EC 4.1.1.65
   2 H+ + phosphatidylserine didodecanoyl ⇌ CO2 + phosphatidylethanolamine didodecanoyl  (cytosol)
   Genes: RZ95_RS00440

26. Phosphatidylglycerol synthase (n-C12:0), EC 2.7.8.5
   Glycerol-3-phosphate + CDP-1,2-didodecanoylglycerol ⇌ CMP + Phosphatidylglycerophosphate didodecanoyl  (cytosol)
   Genes: RZ95_RS15375

27. phosphatidylglycerol phosphate phosphatase (n-C14:0), EC 3.1.3.27
   H2O + Phosphatidylglycerophosphate didodecanoyl → Phosphate + H+ + Phosphatidylglycerol didodecanoyl  (cytosol)
   Genes: RZ95_RS16470

28. diacylglycerol kinase (n-C12:0), EC 2.7.1.107
   ATP + 1,2-Diacyl-sn-glycerol didodecanoyl ⇌ ADP + 1,2-didodecanoyl-sn-glycerol 3-phosphate  (cytosol)
   Genes: RZ95_RS04460

29. Phosphatidylglycerol synthase (n-C18:0), EC 2.7.8.5
   Glycerol-3-phosphate + CDP-1,2-dioctadecanoylglycerol ⇌ CMP + Phosphatidylglycerophosphate dioctadecanoyl  (cytosol)
   Genes: RZ95_RS15375

30. phosphatidylglycerol phosphate phosphatase (n-C18:0), EC 3.1.3.27
   H2O + Phosphatidylglycerophosphate dioctadecanoyl → Phosphate + H+ + Phosphatidylglycerol dioctadecanoyl  (cytosol)
   Genes: RZ95_RS16470

31. Lysophospholipase L2 (2-acylglycerophosphotidate, n-C16:0), EC 3.1.1.5
   H2O + 2-hexadecanoyl-sn-glycerol 3-phosphate ⇌ 2 H+ + Glycerol-3-phosphate + Palmitate  (cytosol)
   Genes: RZ95_RS04650 and RZ95_RS07800 and RZ95_RS07390 and RZ95_RS05055

32. glycerol-3-phosphate acyltransferase (C14:0), EC 2.3.1.15
   Glycerol-3-phosphate + Myristoyl-ACP → ACP + 1-tetradecanoyl-sn-glycerol 3-phosphate  (cytosol)
   Genes: RZ95_RS01925

33. 1-tetradecanoyl-sn-glycerol 3-phosphate O-acyltransferase (n-C14:0), EC 2.3.1.51
   H+ + Myristoyl-ACP + 1-tetradecanoyl-sn-glycerol 3-phosphate → ACP + 1,2-ditetradecanoyl-sn-glycerol 3-phosphate  (cytosol)
   Genes: RZ95_RS12420 and RZ95_RS03175

34. CDP-diacylglycerol synthetase (n-C14:0), EC 2.7.7.41
   CTP + 1,2-ditetradecanoyl-sn-glycerol 3-phosphate ⇌ PPi + H+ + CDP-1,2-ditetradecanoylglycerol  (cytosol)
   Genes: RZ95_RS06335

35. Phosphatidylserine syntase (n-C14:0), EC 2.7.8.8
   L-Serine + CDP-1,2-ditetradecanoylglycerol → CMP + 2 H+ + phosphatidylserine ditetradecanoyl  (cytosol)
   Genes: RZ95_RS02320

36. Phosphatidylserine decarboxylase (n-C14:0), EC 4.1.1.65
   2 H+ + phosphatidylserine ditetradecanoyl ⇌ CO2 + phosphatidylethanolamine ditetradecanoyl  (cytosol)
   Genes: RZ95_RS00440

37. Phosphatidylglycerol synthase (n-C14:0), EC 2.7.8.5
   Glycerol-3-phosphate + CDP-1,2-ditetradecanoylglycerol ⇌ CMP + Phosphatidylglycerophosphate ditetradecanoyl  (cytosol)
   Genes: RZ95_RS15375

38. phosphatidylglycerol phosphate phosphatase (n-C14:0), EC 3.1.3.27
   H2O + Phosphatidylglycerophosphate ditetradecanoyl → Phosphate + H+ + Phosphatidylglycerol ditetradecanoyl  (cytosol)
   Genes: RZ95_RS16470

39. diacylglycerol kinase (n-C14:0), EC 2.7.1.107
   ATP + 1,2-Diacyl-sn-glycerol ditetradecanoyl ⇌ ADP + 1,2-ditetradecanoyl-sn-glycerol 3-phosphate  (cytosol)
   Genes: RZ95_RS04460

40. Lysophospholipase L1 (2-acylglycerophosphotidate, n-C14:0) (periplasm), EC 3.1.1.5
   H2O + 1-tetradecanoyl-sn-glycerol 3-phosphate ⇌ H+ + Glycerol-3-phosphate + Myristic acid  (cytosol)
   Genes: RZ95_RS04650 and RZ95_RS07800 and RZ95_RS07390 and RZ95_RS05055

41. glycerol-3-phosphate acyltransferase (C18:1), EC 2.3.1.15
   2 H+ + Glycerol-3-phosphate + Octadecenoyl-ACP → ACP + 1-octadec-11-enoyl-sn-glycerol 3-phosphate  (cytosol)
   Genes: RZ95_RS01925

42. 1-octadec-7-enoyl-sn-glycerol 3-phosphate O-acyltransferase (n-C18:1), EC 2.3.1.51
   H+ + Octadecenoyl-ACP + 1-octadec-11-enoyl-sn-glycerol 3-phosphate → ACP + 1,2-dioctadec-11-enoyl-sn-glycerol 3-phosphate  (cytosol)
   Genes: RZ95_RS12420 and RZ95_RS03175

43. diacylglycerol kinase (n-C18:1), EC 2.7.1.107
   ATP + 1,2-Diacyl-sn-glycerol dioctadec-11-enoyl ⇌ ADP + 1,2-dioctadec-11-enoyl-sn-glycerol 3-phosphate  (cytosol)
   Genes: RZ95_RS04460

44. CDP-diacylglycerol synthetase (n-C18:1), EC 2.7.7.41
   CTP + 1,2-dioctadec-11-enoyl-sn-glycerol 3-phosphate ⇌ PPi + H+ + CDP-1,2-dioctadec-11-enoylglycerol  (cytosol)
   Genes: RZ95_RS06335

45. Phosphatidylserine syntase (n-C18:1), EC 2.7.8.8
   L-Serine + CDP-1,2-dioctadec-11-enoylglycerol → CMP + 2 H+ + phosphatidylserine dioctadec-11-enoyl  (cytosol)
   Genes: RZ95_RS02320

46. Phosphatidylserine decarboxylase (n-C18:1), EC 4.1.1.65
   2 H+ + phosphatidylserine dioctadec-11-enoyl ⇌ CO2 + phosphatidylethanolamine dioctadec-11-enoyl  (cytosol)
   Genes: RZ95_RS00440

47. Phosphatidylglycerol synthase (n-C14:1), EC 2.7.8.5
   Glycerol-3-phosphate + CDP-1,2-ditetradec-7-enoylglycerol ⇌ CMP + Phosphatidylglycerophosphate ditetradec-7-enoyl  (cytosol)
   Genes: RZ95_RS15375

48. phosphatidylglycerol phosphate phosphatase (n-C14:1), EC 3.1.3.27
   H2O + Phosphatidylglycerophosphate ditetradec-7-enoyl → Phosphate + H+ + Phosphatidylglycerol ditetradec-7-enoyl  (cytosol)
   Genes: RZ95_RS16470

49. Lysophospholipase L2 (2-acylglycerophosphotidate, n-C14:0), EC 3.1.1.5
   H2O + 2-tetradecanoyl-sn-glycerol 3-phosphate ⇌ 2 H+ + Glycerol-3-phosphate + Myristic acid  (cytosol)
   Genes: RZ95_RS04650 and RZ95_RS07800 and RZ95_RS07390 and RZ95_RS05055

50. glycerol-3-phosphate acyltransferase (C14:1), EC 2.3.1.15
   2 H+ + Glycerol-3-phosphate + Tetradecenoyl-ACP → ACP + 1-tetradec-7-enoyl-sn-glycerol 3-phosphate  (cytosol)
   Genes: RZ95_RS01925

51. Lysophospholipase L1 (2-acylglycerophosphotidate, n-C14:1) (periplasm), EC 3.1.1.5
   H2O + 1-tetradec-7-enoyl-sn-glycerol 3-phosphate → 2 H+ + Glycerol-3-phosphate + tetradecenoate  (cytosol)
   Genes: RZ95_RS04650 and RZ95_RS07800 and RZ95_RS07390 and RZ95_RS05055

52. glycerol-3-phosphate acyltransferase (C16:1), EC 2.3.1.15
   2 H+ + Glycerol-3-phosphate + Hexadecenoyl-ACP → ACP + 1-hexadec-9-enoyl-sn-glycerol 3-phosphate  (cytosol)
   Genes: RZ95_RS01925

53. 1-hexadec-7-enoyl-sn-glycerol 3-phosphate O-acyltransferase (n-C16:1), EC 2.3.1.51
   H+ + Hexadecenoyl-ACP + 1-hexadec-9-enoyl-sn-glycerol 3-phosphate → ACP + 1,2-dihexadec-9-enoyl-sn-glycerol 3-phosphate  (cytosol)
   Genes: RZ95_RS12420 and RZ95_RS03175

54. CDP-diacylglycerol synthetase (n-C16:1), EC 2.7.7.41
   CTP + 1,2-dihexadec-9-enoyl-sn-glycerol 3-phosphate ⇌ PPi + H+ + CDP-1,2-dihexadec-9-enoylglycerol  (cytosol)
   Genes: RZ95_RS06335

55. Phosphatidylserine syntase (n-C16:1), EC 2.7.8.8
   L-Serine + CDP-1,2-dihexadec-9-enoylglycerol → CMP + 2 H+ + phosphatidylserine dihexadec-9-enoyl  (cytosol)
   Genes: RZ95_RS02320

56. Phosphatidylserine decarboxylase (n-C16:1), EC 4.1.1.65
   2 H+ + phosphatidylserine dihexadec-9-enoyl ⇌ CO2 + phosphatidylethanolamine dihexadec-9enoyl  (cytosol)
   Genes: RZ95_RS00440

57. Phosphatidylglycerol synthase (n-C16:1), EC 2.7.8.5
   Glycerol-3-phosphate + CDP-1,2-dihexadec-9-enoylglycerol ⇌ CMP + Phosphatidylglycerophosphate dihexadec-9-enoyl  (cytosol)
   Genes: RZ95_RS15375

58. phosphatidylglycerol phosphate phosphatase (n-C16:1), EC 3.1.3.27
   H2O + Phosphatidylglycerophosphate dihexadec-9-enoyl → Phosphate + H+ + Phosphatidylglycerol dihexadec-9-enoyl  (cytosol)
   Genes: RZ95_RS16470

59. diacylglycerol kinase (n-C16:1), EC 2.7.1.107
   ATP + 1,2-Diacyl-sn-glycerol dihexadec-9-enoyl ⇌ ADP + 1,2-dihexadec-9-enoyl-sn-glycerol 3-phosphate  (cytosol)
   Genes: RZ95_RS04460

60. Lysophospholipase L1 (2-acylglycerophosphotidate, n-C16:1) (periplasm), EC 3.1.1.5
   H2O + 1-hexadec-9-enoyl-sn-glycerol 3-phosphate ⇌ 2 H+ + Glycerol-3-phosphate + hexadecenoate  (cytosol)
   Genes: RZ95_RS04650 and RZ95_RS07800 and RZ95_RS07390 and RZ95_RS05055

61. glycerol-3-phosphate acyltransferase (C16:0), EC 2.3.1.15
   2 H+ + Glycerol-3-phosphate + Palmitoyl-ACP → ACP + 1-hexadecanoyl-sn-glycerol 3-phosphate  (cytosol)
   Genes: RZ95_RS01925

62. 1-hexadecanoyl-sn-glycerol 3-phosphate O-acyltransferase (n-C16:0), EC 2.3.1.51
   H+ + Palmitoyl-ACP + 1-hexadecanoyl-sn-glycerol 3-phosphate → ACP + 1,2-dihexadecanoyl-sn-glycerol 3-phosphate  (cytosol)
   Genes: RZ95_RS12420 and RZ95_RS03175

63. diacylglycerol kinase (n-C16:0), EC 2.7.1.107
   ATP + 1,2-Diacyl-sn-glycerol dihexadecanoyl ⇌ ADP + 1,2-dihexadecanoyl-sn-glycerol 3-phosphate  (cytosol)
   Genes: RZ95_RS04460

64. CDP-diacylglycerol synthetase (n-C16:0), EC 2.7.7.41
   CTP + 1,2-dihexadecanoyl-sn-glycerol 3-phosphate ⇌ PPi + H+ + CDP-1,2-dihexadecanoylglycerol  (cytosol)
   Genes: RZ95_RS06335

65. Phosphatidylserine syntase (n-C16:0), EC 2.7.8.8
   L-Serine + CDP-1,2-dihexadecanoylglycerol → CMP + 2 H+ + phosphatidylserine dihexadecanoyl  (cytosol)
   Genes: RZ95_RS02320

66. Phosphatidylserine decarboxylase (n-C16:0), EC 4.1.1.65
   2 H+ + phosphatidylserine dihexadecanoyl ⇌ CO2 + phosphatidylethanolamine dihexadecanoyl  (cytosol)
   Genes: RZ95_RS00440

67. Lysophospholipase L1 (2-acylglycerophosphoglycerol, n-C16:1) (periplasm), EC 3.1.1.5
   H2O + 1-Acyl-sn-glycero-3-phosphoglycerol hexadec-9-enoyl ⇌ H+ + Glycerophosphoglycerol + hexadecenoate  (cytosol)
   Genes: RZ95_RS04650 and RZ95_RS07800 and RZ95_RS07390 and RZ95_RS05055

68. Glycerophosphodiester phosphodiesterase (Glycerophosphoglycerol), EC 3.1.4.46
   H2O + Glycerophosphoglycerol → H+ + Glycerol-3-phosphate + Glycerol  (cytosol)
   Genes: RZ95_RS02900

69. Lysophospholipase L2 (2-acylglycerophosphoglycerol, n-C12:0), EC 3.1.1.5
   H2O + 2-Acyl-sn-glycero-3-phosphoglycerol dodecanoyl ⇌ H+ + ddca + Glycerophosphoglycerol  (cytosol)
   Genes: RZ95_RS04650 and RZ95_RS07800 and RZ95_RS07390 and RZ95_RS05055

70. Lysophospholipase L1 (2-acylglycerophosphoethanolamine, n-C12:0) (periplasm), EC 3.1.1.5
   H2O + 1-Acyl-sn-glycero-3-phosphoethanolamine dodecanoyl ⇌ H+ + Glycerophosphoethanolamine + ddca  (cytosol)
   Genes: RZ95_RS04650 and RZ95_RS07800 and RZ95_RS07390 and RZ95_RS05055

71. Lysophospholipase L2 (2-acylglycerophosphoethanolamine, n-C18:1), EC 3.1.1.5
   H2O + 2-Acyl-sn-glycero-3-phosphoethanolamine octadec-11-enoyl ⇌ H+ + Glycerophosphoethanolamine + octadecenoate  (cytosol)
   Genes: RZ95_RS04650 and RZ95_RS07800 and RZ95_RS07390 and RZ95_RS05055

72. Lysophospholipase L2 (2-acylglycerophosphoethanolamine, n-C14:0), EC 3.1.1.5
   H2O + 2-Acyl-sn-glycero-3-phosphoethanolamine tetradecanoyl ⇌ H+ + Glycerophosphoethanolamine + Myristic acid  (cytosol)
   Genes: RZ95_RS04650 and RZ95_RS07800 and RZ95_RS07390 and RZ95_RS05055

73. Lysophospholipase L2 (2-acylglycerophosphoethanolamine, n-C18:0), EC 3.1.1.5
   H2O + 2-Acyl-sn-glycero-3-phosphoethanolamine (n-C18:0) ⇌ H+ + Glycerophosphoethanolamine + ocdca  (cytosol)
   Genes: RZ95_RS04650 and RZ95_RS07800 and RZ95_RS07390 and RZ95_RS05055

74. Lysophospholipase L1 (2-acylglycerophosphoethanolamine, n-C14:0) (periplasm), EC 3.1.1.5
   H2O + 1-Acyl-sn-glycero-3-phosphoethanolamine tetradecanoyl ⇌ H+ + Glycerophosphoethanolamine + Myristic acid  (cytosol)
   Genes: RZ95_RS04650 and RZ95_RS07800 and RZ95_RS07390 and RZ95_RS05055

75. sn-Glycero-3-phosphoethanolamine glycerophosphohydrolase, EC 3.1.4.2, 3.1.4.46
   H2O + Glycerophosphoethanolamine → H+ + Glycerol-3-phosphate + Aminoethanol  (cytosol)
   Genes: RZ95_RS02900
   KEGG R01470

76. ethanolamine ammonia-lyase (acetaldehyde-forming), EC 4.3.1.7
   Aminoethanol → NH3 + Acetaldehyde  (cytosol)
   Genes: RZ95_RS07365 or RZ95_RS07360
   KEGG R00749

77. Lysophospholipase L1 (2-acylglycerophosphoethanolamine, n-C16:0) (periplasm), EC 3.1.1.5
   H2O + 1-Acyl-sn-glycero-3-phosphoethanolamine hexadecanoyl ⇌ H+ + Palmitate + Glycerophosphoethanolamine  (cytosol)
   Genes: RZ95_RS04650 and RZ95_RS07800 and RZ95_RS07390 and RZ95_RS05055

78. Lysophospholipase L1 (2-acylglycerophosphoglycerol, n-C16:0) (periplasm), EC 3.1.1.5
   H2O + 1-Acyl-sn-glycero-3-phosphoglycerol hexadecanoyl ⇌ H+ + Palmitate + Glycerophosphoglycerol  (cytosol)
   Genes: RZ95_RS04650 and RZ95_RS07800 and RZ95_RS07390 and RZ95_RS05055

79. Lysophospholipase L2 (2-acylglycerophosphoglycerol, n-C16:0), EC 3.1.1.5
   H2O + 2-Acyl-sn-glycero-3-phosphoglycerol hexadecanoyl ⇌ H+ + Palmitate + Glycerophosphoglycerol  (cytosol)
   Genes: RZ95_RS04650 and RZ95_RS07800 and RZ95_RS07390 and RZ95_RS05055

80. Lysophospholipase L1 (2-acylglycerophosphoglycerol, n-C18:0) (periplasm), EC 3.1.1.5
   H2O + 1-Acyl-sn-glycero-3-phosphoglycerol octadecanoyl ⇌ H+ + ocdca + Glycerophosphoglycerol  (cytosol)
   Genes: RZ95_RS04650 and RZ95_RS07800 and RZ95_RS07390 and RZ95_RS05055

81. Lysophospholipase L2 (2-acylglycerophosphoglycerol, n-C18:0), EC 3.1.1.5
   H2O + 2-Acyl-sn-glycero-3-phosphoglycerol octadecanoyl ⇌ H+ + ocdca + Glycerophosphoglycerol  (cytosol)
   Genes: RZ95_RS04650 and RZ95_RS07800 and RZ95_RS07390 and RZ95_RS05055

82. Lysophospholipase L1 (2-acylglycerophosphoglycerol, n-C14:1) (periplasm), EC 3.1.1.5
   H2O + 1-Acyl-sn-glycero-3-phosphoglycerol tetradec-7-enoyl ⇌ H+ + Glycerophosphoglycerol + tetradecenoate  (cytosol)
   Genes: RZ95_RS04650 and RZ95_RS07800 and RZ95_RS07390 and RZ95_RS05055

83. Lysophospholipase L2 (2-acylglycerophosphoglycerol, n-C14:0), EC 3.1.1.5
   H2O + 2-Acyl-sn-glycero-3-phosphoglycerol tetradecanoyl ⇌ H+ + Glycerophosphoglycerol + Myristic acid  (cytosol)
   Genes: RZ95_RS04650 and RZ95_RS07800 and RZ95_RS07390 and RZ95_RS05055

84. Lysophospholipase L2 (2-acylglycerophosphoglycerol, n-C18:1), EC 3.1.1.5
   H2O + 2-Acyl-sn-glycero-3-phosphoglycerol octadec-11-enoyl ⇌ H+ + Glycerophosphoglycerol + octadecenoate  (cytosol)
   Genes: RZ95_RS04650 and RZ95_RS07800 and RZ95_RS07390 and RZ95_RS05055

85. Lysophospholipase L1 (2-acylglycerophosphoglycerol, n-C12:0) (periplasm), EC 3.1.1.5
   H2O + 1-Acyl-sn-glycero-3-phosphoglycerol dodecanoyl ⇌ H+ + ddca + Glycerophosphoglycerol  (cytosol)
   Genes: RZ95_RS04650 and RZ95_RS07800 and RZ95_RS07390 and RZ95_RS05055

86. Lysophospholipase L1 (2-acylglycerophosphoglycerol, n-C14:0) (periplasm), EC 3.1.1.5
   H2O + 1-Acyl-sn-glycero-3-phosphoglycerol tetradecanoyl ⇌ H+ + Glycerophosphoglycerol + Myristic acid  (cytosol)
   Genes: RZ95_RS04650 and RZ95_RS07800 and RZ95_RS07390 and RZ95_RS05055

87. Lysophospholipase L1 (2-acylglycerophosphoglycerol, n-C18:1) (periplasm), EC 3.1.1.5
   H2O + 1-Acyl-sn-glycero-3-phosphoglycerol octadec-11-enoyl ⇌ H+ + Glycerophosphoglycerol + octadecenoate  (cytosol)
   Genes: RZ95_RS04650 and RZ95_RS07800 and RZ95_RS07390 and RZ95_RS05055

88. Lysophospholipase L2 (2-acylglycerophosphoglycerol, n-C16:1), EC 3.1.1.5
   H2O + 2-Acyl-sn-glycero-3-phosphoglycerol hexadec-9-enoyl ⇌ H+ + Glycerophosphoglycerol + hexadecenoate  (cytosol)
   Genes: RZ95_RS04650 and RZ95_RS07800 and RZ95_RS07390 and RZ95_RS05055

89. Lysophospholipase L2 (2-acylglycerophosphoethanolamine, n-C16:1), EC 3.1.1.5
   H2O + 2-Acyl-sn-glycero-3-phosphoethanolamine hexadec-9-enoyl ⇌ H+ + Glycerophosphoethanolamine + hexadecenoate  (cytosol)
   Genes: RZ95_RS04650 and RZ95_RS07800 and RZ95_RS07390 and RZ95_RS05055

90. Lysophospholipase L1 (2-acylglycerophosphoethanolamine, n-C14:1) (periplasm), EC 3.1.1.5
   H2O + 1-Acyl-sn-glycero-3-phosphoethanolamine tetradec-7-enoyl ⇌ H+ + Glycerophosphoethanolamine + tetradecenoate  (cytosol)
   Genes: RZ95_RS04650 and RZ95_RS07800 and RZ95_RS07390 and RZ95_RS05055

91. 1-tetradec-7-enoyl-sn-glycerol 3-phosphate O-acyltransferase (n-C14:1), EC 2.3.1.51
   H+ + Tetradecenoyl-ACP + 1-tetradec-7-enoyl-sn-glycerol 3-phosphate → ACP + 1,2-ditetradec-7-enoyl-sn-glycerol 3-phosphate  (cytosol)
   Genes: RZ95_RS12420 and RZ95_RS03175

92. diacylglycerol kinase (n-C14:1), EC 2.7.1.107
   ATP + 1,2-Diacyl-sn-glycerol ditetradec-7-enoyl ⇌ ADP + 1,2-ditetradec-7-enoyl-sn-glycerol 3-phosphate  (cytosol)
   Genes: RZ95_RS04460

93. CDP-diacylglycerol synthetase (n-C14:1), EC 2.7.7.41
   CTP + 1,2-ditetradec-7-enoyl-sn-glycerol 3-phosphate ⇌ PPi + H+ + CDP-1,2-ditetradec-7-enoylglycerol  (cytosol)
   Genes: RZ95_RS06335

94. Phosphatidylserine syntase (n-C14:1), EC 2.7.8.8
   L-Serine + CDP-1,2-ditetradec-7-enoylglycerol → CMP + 2 H+ + phosphatidylserine ditetradec-7-enoyl  (cytosol)
   Genes: RZ95_RS02320

95. Phosphatidylserine decarboxylase (n-C14:1), EC 4.1.1.65
   2 H+ + phosphatidylserine ditetradec-7-enoyl ⇌ CO2 + phosphatidylethanolamine ditetradec-7-enoyl  (cytosol)
   Genes: RZ95_RS00440

96. 1-octadecanoyl-sn-glycerol 3-phosphate O-acyltransferase (n-C18:0), EC 2.3.1.51
   2 H+ + Octadecanoyl-ACP + 1-octadecanoyl-sn-glycerol 3-phosphate → ACP + 1,2-dioctadecanoyl-sn-glycerol 3-phosphate  (cytosol)
   Genes: RZ95_RS12420 and RZ95_RS03175

97. CDP-diacylglycerol synthetase (n-C18:0), EC 2.7.7.41
   CTP + 1,2-dioctadecanoyl-sn-glycerol 3-phosphate ⇌ PPi + H+ + CDP-1,2-dioctadecanoylglycerol  (cytosol)
   Genes: RZ95_RS06335

98. Phosphatidylserine syntase (n-C18:0), EC 2.7.8.8
   L-Serine + CDP-1,2-dioctadecanoylglycerol → CMP + 2 H+ + phosphatidylserine dioctadecanoyl  (cytosol)
   Genes: RZ95_RS02320

99. Phosphatidylserine decarboxylase (n-C18:0), EC 4.1.1.65
   2 H+ + phosphatidylserine dioctadecanoyl ⇌ CO2 + phosphatidylethanolamine dioctadecanoyl  (cytosol)
   Genes: RZ95_RS00440

100. diacylglycerol kinase (n-C18:0), EC 2.7.1.107
   ATP + 1,2-Diacyl-sn-glycerol dioctadecanoyl ⇌ ADP + 1,2-dioctadecanoyl-sn-glycerol 3-phosphate  (cytosol)
   Genes: RZ95_RS04460

101. sn-Glycero-3-phosphocholine glycerophosphohydrolase, EC 3.1.4.2, 3.1.4.46
   H2O + Glycerophosphocholine → H+ + Glycerol-3-phosphate + Choline  (cytosol)
   Genes: RZ95_RS02900
   KEGG R01030

102. Lysophospholipase L2 (2-acylglycerophosphoglycerol, n-C14:1), EC 3.1.1.5
   H2O + 2-Acyl-sn-glycero-3-phosphoglycerol tetradec-7-enoyl → H+ + Glycerophosphoglycerol + tetradecenoate  (cytosol)
   Genes: RZ95_RS04650 and RZ95_RS07800 and RZ95_RS07390 and RZ95_RS05055

103. Lysophospholipase L2 (2-acylglycerophosphoethanolamine, n-C14:1), EC 3.1.1.5
   H2O + 2-Acyl-sn-glycero-3-phosphoethanolamine tetradec-7-enoyl → H+ + Glycerophosphoethanolamine + tetradecenoate  (cytosol)
   Genes: RZ95_RS04650 and RZ95_RS07800 and RZ95_RS07390 and RZ95_RS05055

104. Lysophospholipase L1 (2-acylglycerophosphoethanolamine, n-C18:0) (periplasm), EC 3.1.1.5
   H2O + H+ + L-2-Lysophosphatidylethanolamine → Glycerophosphoethanolamine + ocdca  (cytosol)
   Genes: RZ95_RS04650 and RZ95_RS07800 and RZ95_RS07390 and RZ95_RS05055

105. Lysophospholipase L2 (2-acylglycerophosphotidate, n-C14:1), EC 3.1.1.5
   H2O + 2-tetradec-7-enoyl-sn-glycerol 3-phosphate → 2 H+ + Glycerol-3-phosphate + tetradecenoate  (cytosol)
   Genes: RZ95_RS04650 and RZ95_RS07800 and RZ95_RS07390 and RZ95_RS05055

Genes: RZ95_RS04650, RZ95_RS07800, RZ95_RS07390, RZ95_RS05055, RZ95_RS12420, RZ95_RS03175, RZ95_RS07365, RZ95_RS07360, RZ95_RS04460, RZ95_RS06335, RZ95_RS02320, RZ95_RS02900, RZ95_RS00440, RZ95_RS16470, RZ95_RS05605, RZ95_RS01925, RZ95_RS15375, RZ95_RS11665